Cardiolipin Biosynthesis CL(10:0/15:0/15:1(11Z)/20:1(13Z)) (PW004772)

Organism: Saccharomyces cerevisiae S288C
Source: YMDB

Proteins:
Probable 1-acyl-sn-glycerol-3-phosphate acyltransferase (SLC1, YDL052C, P33333); Glycerol-3-phosphate O-acyltransferase 1 (GPT1, YBL011W, P32784); Glycerol-3-phosphate O-acyltransferase 2 (GPT2, YKR067W, P36148); Lysophospholipid acyltransferase (ALE1, YOR175C, Q08548); CDP-diacylglycerol--glycerol-3-phosphate 3-phosphatidyltransferase (PGS1, YCL004W, P25578); Phosphatidate cytidylyltransferase (CDS1, YBR029C, P38221); Cardiolipin synthase (CRD1, YDL142C, Q07560); Lipase 5 (TGL5, YOR081C, Q12043); Lipase 4 (TGL4, YKR089C, P36165); Phosphatidylglycerophosphatase GEP4, mitochondrial (GEP4, YHR100C, P38812); Taz1p (N1NWI7); Cld1p (N1P9W4); Mitochondrial distribution and morphology protein 35 (MDM35, YKL053C-A, O60200); Mitochondrial distribution and morphology protein 10 (MDM10, YAL010C, P18409); Maintenance of mitochondrial morphology protein 1 (MMM1, YLL006W, P41800); Mitochondrial distribution and morphology protein 34 (MDM34, YGL219C, P53083); Phosphatidate cytidylyltransferase, mitochondrial (TAM41, YGR046W, P53230); Protein UPS1, mitochondrial (UPS1, YLR193C, Q05776); Lysophosphatidic acid:oleoyl-CoA acyltransferase 1 (LOA1, YPR139C, Q06508); Mitochondrial distribution and morphology protein 12 (MDM12, YOL009C, Q92328)

Metabolites:
Coenzyme A; Glycerol 3-phosphate; Pyrophosphate; LPA(16:0/0:0); Cytidine triphosphate; Palmityl-CoA; Dihydroxyacetone phosphate; Cytidine monophosphate; NADPH; NADP; hexadec-2-enoyl-CoA; palmitoyl-CoA; hydron; water; phosphate; PA(16:0/16:1(9Z)); CL(10:0/15:0/15:1(11Z)/20:1(13Z)); 1-MLCL(0:0/16:0/16:0/16:0); 2-MLCL(16:0/16:0/16:0/0:0); CDP-DG(10:0/15:0); CDP-DG(15:1(11Z)/20:1(13Z)); PA(10:0/15:0); PGP(16:0/16:0); PG(16:0/16:0); Glycerone phosphate

Reactions of these enzymes among the pathway's metabolites:
1. PA(10:0/15:0) + Hydrogen Ion + Cytidine triphosphate => Pyrophosphate + CDP-DG(10:0/15:0); enzyme: Phosphatidate cytidylyltransferase (CDS1), Phosphatidate cytidylyltransferase, mitochondrial (TAM41)
2. CDP-DG(10:0/15:0) + Glycerol 3-phosphate => PGP(16:0/16:0) + Hydrogen Ion + Cytidine monophosphate; enzyme: CDP-diacylglycerol--glycerol-3-phosphate 3-phosphatidyltransferase (PGS1)
3. PGP(16:0/16:0) + water => phosphate + PG(16:0/16:0); enzyme: Phosphatidylglycerophosphatase GEP4, mitochondrial (GEP4)
4. PG(16:0/16:0) + CDP-DG(15:1(11Z)/20:1(13Z)) => Cytidine monophosphate + Hydrogen Ion + CL(10:0/15:0/15:1(11Z)/20:1(13Z)); enzyme: Cardiolipin synthase (CRD1)
5. CL(10:0/15:0/15:1(11Z)/20:1(13Z)) => 1-MLCL(0:0/16:0/16:0/16:0); enzyme: Cld1p (N1P9W4)
6. 2-MLCL(16:0/16:0/16:0/0:0) => CL(10:0/15:0/15:1(11Z)/20:1(13Z)); enzyme: Taz1p (N1NWI7)